A KEGG organism pathway
Organism: Hevea brasiliensis (rubber tree) (Eukaryotes > Plants > Eudicots > Spurge family) (part 6 of 14)
Derived from the reference map by orthology, which does not show that the pathway is active here.

Reaction sequence 70:
2. 1D-myo-Inositol 1,3,4,6-tetrakisphosphate <=> 1D-myo-Inositol 1,3,4,5,6-pentakisphosphate. ATP + 1D-myo-Inositol 1,3,4,6-tetrakisphosphate <=> ADP + 1D-myo-Inositol 1,3,4,5,6-pentakisphosphate (R03478, EC 2.7.1.140). Catalysed by inositol-polyphosphate multikinase: 110659725.
3. 1D-myo-Inositol 1,3,4,5,6-pentakisphosphate <=> Phytic acid. Phytic acid + ADP <=> 1D-myo-Inositol 1,3,4,5,6-pentakisphosphate + ATP (R05202, EC 2.7.1.158). Catalysed by inositol-pentakisphosphate 2-kinase: 110648591, 110658624.

Reaction sequence 71:
1. Naringenin <=> Dihydrokaempferol. Naringenin + 2-Oxoglutarate + Oxygen <=> Dihydrokaempferol + Succinate + CO2 (R02444, EC 1.14.11.9). Catalysed by naringenin 3-dioxygenase: 110641151, 110642838.
2. Dihydrokaempferol <=> cis-3,4-Leucopelargonidin. cis-3,4-Leucopelargonidin + NADP+ <=> Dihydrokaempferol + NADPH + H+ (R03123, EC 1.1.1.219). Catalysed by bifunctional dihydroflavonol 4-reductase/flavanone 4-reductase: 110638079, 110638080, 110638081, 110655218, 110655234.
3. cis-3,4-Leucopelargonidin <=> Pelargonidin. cis-3,4-Leucopelargonidin + 2-Oxoglutarate + Oxygen <=> Pelargonidin + Succinate + CO2 + 2 H2O (R04276, EC 1.14.20.4). Catalysed by anthocyanidin synthase: 110640000, 110651918, 110652792.

Reaction sequence 72:
1. L-Glutamate <=> L-Glutamyl 5-phosphate. ATP + L-Glutamate <=> ADP + L-Glutamyl 5-phosphate (R00239, EC 2.7.2.11). Catalysed by delta-1-pyrroline-5-carboxylate synthetase: 110644032, 110645217.
2. L-Glutamyl 5-phosphate <=> L-Glutamate 5-semialdehyde. L-Glutamate 5-semialdehyde + Orthophosphate + NADP+ <=> L-Glutamyl 5-phosphate + NADPH + H+ (R03313, EC 1.2.1.41). Catalysed by delta-1-pyrroline-5-carboxylate synthetase: 110644032, 110645217.
3. L-Glutamate 5-semialdehyde <=> (S)-1-Pyrroline-5-carboxylate. L-Glutamate 5-semialdehyde <=> (S)-1-Pyrroline-5-carboxylate + H2O (R03314). Non-enzymatic.
4. (S)-1-Pyrroline-5-carboxylate <=> L-Proline. Reaction R01251 (110664742), as in step 3 of reaction sequence 61.

Reaction sequence 73:
1. Triacylglycerol <=> 1,2-Diacyl-sn-glycerol. Triacylglycerol + H2O <=> 1,2-Diacyl-sn-glycerol + Fatty acid (R02250, EC 3.1.1.3). Catalysed by TAG lipase / steryl ester hydrolase / phospholipase A2 / LPA acyltransferase: 110639361, 110654878.
2. 1,2-Diacyl-sn-glycerol <=> 1-Acylglycerol. 1,2-Diacyl-sn-glycerol + H2O <=> 1-Acylglycerol + Fatty acid (R02687, EC 3.1.1.3). Catalysed by TAG lipase / steryl ester hydrolase / phospholipase A2 / LPA acyltransferase: 110639361, 110654878.
3. 1-Acylglycerol <=> Glycerol. 1-Acylglycerol + H2O <=> Glycerol + Fatty acid (R01351, EC 3.1.1.23). Catalysed by acylglycerol lipase: 110643175, 110643191, 110649937, 110661116, 110661974.

Reaction sequence 74:
1. Choline <=> Betaine aldehyde. Choline + Oxygen + 2 Reduced ferredoxin + 2 H+ <=> Betaine aldehyde + 2 H2O + 2 Oxidized ferredoxin (R07409, EC 1.14.15.7). Catalysed by choline monooxygenase: 110641114.
2. Betaine aldehyde <=> Betaine. Betaine aldehyde + NAD+ + H2O <=> Betaine + NADH + 2 H+ (R02565, EC 1.2.1.8). Catalysed by betaine-aldehyde dehydrogenase: 110656901, 110658106, 110660453; aldehyde dehydrogenase family 7 member A1: 110634279, 110664616. Alternatively: Betaine aldehyde + NADP+ + H2O <=> Betaine + NADPH + 2 H+ (R02566, EC 1.2.1.8). Catalysed by betaine-aldehyde dehydrogenase: 110656901, 110658106, 110660453; aldehyde dehydrogenase family 7 member A1: 110634279, 110664616.

Reaction sequence 75:
1. Nitrate <=> Nitrite. Nitrite + NAD+ + H2O <=> Nitrate + NADH + H+ (R00794, EC 1.7.1.1, 1.7.1.2). Catalysed by nitrate reductase (NAD(P)H): 110647032. Alternatively: Nitrite + NADP+ + H2O <=> Nitrate + NADPH + H+ (R00796, EC 1.7.1.2, 1.7.1.3). Catalysed by nitrate reductase (NAD(P)H): 110647032.
2. Nitrite <=> Ammonia. Ammonia + 2 H2O + 6 Oxidized ferredoxin <=> Nitrite + 6 Reduced ferredoxin + 6 H+ (R00790, EC 1.7.7.1). Catalysed by ferredoxin-nitrite reductase: 110639356.

Reaction sequence 76:
1. Pectin <=> Pectate. Pectin + n H2O <=> n Methanol + Pectate (R02362, EC 3.1.1.11). Catalysed by pectinesterase: 110632795, 110633038, 110633626, 110634634, 110634660, 110635202, 110635223, 110635233, 110635234, 110635235, 110636525, 110636528, 110636544, 110636550, 110636627, 110637556, 110637557, 110638547, 110639312, 110639324, 110639325, 110640079, 110640286, 110644582, 110648204, 110648241, 110650265, 110650892, 110650999, 110651264, 110653483, 110653922, 110655086, 110655775, 110655776, 110655777, 110656213, 110659275, 110659276, 110662964, 110663013, 110663014, 110663196, 110663809, 110664821, 110665179, 110666145, 110666146, 110666204, 110666210, 110668811, 110669600, 110670600, 110670656, 110670673, 110672710.
2. Pectate <=> Digalacturonate. Pectate + H2O <=> Digalacturonate + Pectate (R02360, EC 3.2.1.15). Catalysed by polygalacturonase: 110639031, 110644329, 110648503, 110648504, 110648505, 110651338, 110651480, 110651689, 110652512, 110654046, 110656724, 110656842, 110659564, 110660833, 110660834, 110665850, 110667899, 110669290, 110670257, 110671103, 110671105, 110671107, 110671122.
3. Digalacturonate <=> D-Galacturonate. Digalacturonate + H2O <=> 2 D-Galacturonate (R07413, EC 3.2.1.67). Catalysed by galacturan 1,4-alpha-galacturonidase: 110631649, 110631679, 110633113, 110637564, 110637567, 110637590, 110640291, 110640299, 110644198, 110656843, 110670640, 110670647, 110670659, 110670670, 110670680, 110670688, 110673928.

Reaction sequence 77:
1. Ethanolamine <=> Ethanolamine phosphate. ATP + Ethanolamine <=> ADP + Ethanolamine phosphate (R01468, EC 2.7.1.82). Catalysed by ethanolamine kinase: 110642941, 110655668; choline/ethanolamine kinase: 110641867, 110651846.
2. Ethanolamine phosphate <=> CDP-ethanolamine. CTP + Ethanolamine phosphate <=> Diphosphate + CDP-ethanolamine (R02038, EC 2.7.7.14). Catalysed by ethanolamine-phosphate cytidylyltransferase: 110664875, 110667701, 110668728.
3. CDP-ethanolamine <=> Phosphatidylethanolamine. CDP-ethanolamine + 1,2-Diacyl-sn-glycerol <=> CMP + Phosphatidylethanolamine (R02057, EC 2.7.8.1). Catalysed by ethanolaminephosphotransferase: 110638688, 110660709.

Reaction sequence 78:
1. Carbamoyl phosphate + L-Ornithine <=> L-Citrulline. Carbamoyl phosphate + L-Ornithine <=> Orthophosphate + L-Citrulline (R01398, EC 2.1.3.3). Catalysed by ornithine carbamoyltransferase: 110638077.
2. L-Citrulline + L-Aspartate <=> N-(L-Arginino)succinate. ATP + L-Citrulline + L-Aspartate <=> AMP + Diphosphate + N-(L-Arginino)succinate (R01954, EC 6.3.4.5). Catalysed by argininosuccinate synthase: 110637215, 110637225, 110655542.
3. N-(L-Arginino)succinate <=> L-Arginine + Fumarate. N-(L-Arginino)succinate <=> Fumarate + L-Arginine (R01086, EC 4.3.2.1). Catalysed by argininosuccinate lyase: 110637360, 110649737.

Reaction sequence 79:
1. UDP-glucose <=> UDP-glucuronate. UDP-glucose + H2O + 2 NAD+ <=> UDP-glucuronate + 2 NADH + 2 H+ (R00286, EC 1.1.1.22). Catalysed by UDPglucose 6-dehydrogenase: 110635347, 110636249, 110656940, 110657719, 110659354, 110663391.
2. UDP-glucuronate <=> UDP-D-xylose. UDP-glucuronate <=> UDP-D-xylose + CO2 (R01384, EC 4.1.1.35). Catalysed by UDP-glucuronate decarboxylase: 110635870, 110637552, 110645507, 110648423, 110658642, 110662055, 110663307; UDP-apiose/xylose synthase: 110635417, 110645789, 110647130.
3. UDP-D-xylose <=> UDP-L-arabinose. UDP-L-arabinose <=> UDP-D-xylose (R01473, EC 5.1.3.5). Catalysed by UDP-arabinose 4-epimerase: 110638303, 110658335.

Reaction sequence 80:
1. D-Glucose 1-phosphate <=> UDP-glucose. Reaction R00289 (110637178, 110637615, 110658155, 110632622, 110647558, 110649562), as in step 1 of reaction sequence 49.
2. UDP-glucose <=> UDP-6-sulfoquinovose. UDP-glucose + Sulfite <=> UDP-6-sulfoquinovose + H2O (R05775, EC 3.13.1.1). Catalysed by UDP-sulfoquinovose synthase: 110631761.
3. UDP-6-sulfoquinovose + 1,2-Diacyl-sn-glycerol <=> Sulfoquinovosyldiacylglycerol. UDP-6-sulfoquinovose + 1,2-Diacyl-sn-glycerol <=> Sulfoquinovosyldiacylglycerol + UDP (R06867). Catalysed by sulfoquinovosyltransferase: 110648441, 110650820.

Reaction sequence 81:
1. UDP-glucose <=> UDP-4-dehydro-6-deoxy-D-glucose. UDP-glucose <=> UDP-4-dehydro-6-deoxy-D-glucose + H2O (R00293, EC 4.2.1.76). Catalysed by UDP-glucose 4,6-dehydratase: 110642957, 110648332, 110659690, 110671715.
2. UDP-4-dehydro-6-deoxy-D-glucose <=> UDP-4-keto-rhamnose (R08704, EC 1.1.1.-, 5.1.3.-). Catalysed by 3,5-epimerase/4-reductase: 110640010, 110654801, 110673701.
3. UDP-4-keto-rhamnose <=> UDP-L-rhamnose. UDP-4-keto-rhamnose + NADPH + H+ <=> UDP-L-rhamnose + NADP+ (R08705, EC 1.1.1.-). Catalysed by 3,5-epimerase/4-reductase: 110640010, 110654801, 110673701.

Reaction sequence 82:
1. myo-Inositol <=> D-Glucuronate. myo-Inositol + Oxygen <=> D-Glucuronate + H2O (R01184, EC 1.13.99.1). Catalysed by inositol oxygenase: 110649813, 110657734, 110659960.
2. D-Glucuronate <=> D-Glucuronate 1-phosphate. ATP + D-Glucuronate <=> ADP + D-Glucuronate 1-phosphate (R01476, EC 2.7.1.43). Catalysed by glucuronokinase: 110648530.
3. D-Glucuronate 1-phosphate <=> UDP-glucuronate. UTP + D-Glucuronate 1-phosphate <=> Diphosphate + UDP-glucuronate (R01381, EC 2.7.7.64). Catalysed by UDP-sugar pyrophosphorylase: 110632622, 110647558.

Reaction sequence 83:
1. Sulfate <=> Adenylyl sulfate. ATP + Sulfate <=> Diphosphate + Adenylyl sulfate (R00529, EC 2.7.7.4). Catalysed by 3'-phosphoadenosine 5'-phosphosulfate synthase: 110669813, 110673276, 110673777.
2. Adenylyl sulfate <=> Sulfite. AMP + Sulfite + Glutathione disulfide <=> Adenylyl sulfate + 2 Glutathione (R05717, EC 1.8.4.9). Catalysed by adenylyl-sulfate reductase (glutathione): 110639463, 110670643.
3. Sulfite <=> Hydrogen sulfide. Hydrogen sulfide + 6 Oxidized ferredoxin + 3 H2O <=> Sulfite + 6 Reduced ferredoxin + 6 H+ (R00859, EC 1.8.7.1). Catalysed by sulfite reductase (ferredoxin): 110633843, 110666679.

Reaction sequence 84:
1. L-Serine <=> O-Acetyl-L-serine. L-Serine + Acetyl-CoA <=> O-Acetyl-L-serine + CoA (R00586, EC 2.3.1.30). Catalysed by serine O-acetyltransferase: 110632773, 110639616, 110650997, 110655078, 110659284, 110660586.
2. O-Acetyl-L-serine + Hydrogen sulfide <=> L-Cysteine. O-Acetyl-L-serine + Hydrogen sulfide <=> L-Cysteine + Acetate (R00897, EC 2.5.1.47). Catalysed by cysteine synthase: 110645053, 110656732, 110656733, 110656735, 110656736, 110656737, 110658941, 110662601, 110662603, 110663990, 110671073; L-3-cyanoalanine synthase/ cysteine synthase: 110649537, 110660627.

Reaction sequence 85:
1. L-Arginine <=> L-Ornithine. L-Arginine + H2O <=> L-Ornithine + Urea (R00551, EC 3.5.3.1). Catalysed by arginase: 110656216, 110663008.
2. L-Ornithine <=> Putrescine. L-Ornithine <=> Putrescine + CO2 (R00670, EC 4.1.1.17). Catalysed by ornithine decarboxylase: 110632149.

Reaction sequence 86:
1. L-Glutamate <=> gamma-L-Glutamyl-L-cysteine. ATP + L-Glutamate + L-Cysteine <=> ADP + Orthophosphate + gamma-L-Glutamyl-L-cysteine (R00894, EC 6.3.2.2). Catalysed by glutamate---cysteine ligase: 110656058, 110658520.
2. gamma-L-Glutamyl-L-cysteine <=> Glutathione. ATP + gamma-L-Glutamyl-L-cysteine + Glycine <=> ADP + Orthophosphate + Glutathione (R00497, EC 6.3.2.3). Catalysed by glutathione synthase: 110658024, 110667477.

Reaction sequence 87:
1. Sphingosine <=> Sphingosine 1-phosphate. Sphingosine + ATP <=> Sphingosine 1-phosphate + ADP (R01926, EC 2.7.1.91). Catalysed by sphingosine kinase: 110664617.
2. Sphingosine 1-phosphate <=> Ethanolamine phosphate. Sphingosine 1-phosphate <=> Ethanolamine phosphate + Hexadecenal (R06516, EC 4.1.2.27). Catalysed by sphinganine-1-phosphate aldolase: 110638162.

Reaction sequence 88:
1. p-Coumaroyl-CoA <=> Isoliquiritigenin. p-Coumaroyl-CoA + 3 Malonyl-CoA + NADPH + H+ <=> Isoliquiritigenin + 4 CoA + 3 CO2 + NADP+ + H2O (R06568, EC 2.3.1.170). Catalysed by chalcone synthase: 110633200, 110638830, 110640364, 110641350, 110648892; chalcone reductase: 110647757.
2. Isoliquiritigenin <=> Liquiritigenin (R06556, EC 5.5.1.6). Catalysed by chalcone isomerase: 110633904, 110651405, 110668057.

Reaction sequence 89:
1. Homogentisate + all-trans-Nonaprenyl diphosphate <=> 2-Methyl-6-solanyl-1,4-benzoquinol. Homogentisate + all-trans-Nonaprenyl diphosphate <=> 2-Methyl-6-solanyl-1,4-benzoquinol + Diphosphate + CO2 (R08782, EC 2.5.1.117). Catalysed by homogentisate solanesyltransferase: 110649073.
2. 2-Methyl-6-solanyl-1,4-benzoquinol <=> Plastoquinol-9. S-Adenosyl-L-methionine + 2-Methyl-6-solanyl-1,4-benzoquinol <=> S-Adenosyl-L-homocysteine + Plastoquinol-9 (R10709, EC 2.1.1.295). Catalysed by MPBQ/MSBQ methyltransferase: 110631738, 110636214, 110645645.

Reaction sequence 90:
1. L-Arabinose <=> beta-L-Arabinose 1-phosphate. ATP + L-Arabinose <=> ADP + beta-L-Arabinose 1-phosphate (R01754, EC 2.7.1.46). Catalysed by L-arabinokinase: 110657304.
2. beta-L-Arabinose 1-phosphate <=> UDP-L-arabinose. UTP + beta-L-Arabinose 1-phosphate <=> Diphosphate + UDP-L-arabinose (R03077, EC 2.7.7.64). Catalysed by UDP-sugar pyrophosphorylase: 110632622, 110647558.

Reaction sequence 91:
1. GDP-mannose <=> GDP-4-dehydro-6-deoxy-D-mannose. GDP-mannose <=> GDP-4-dehydro-6-deoxy-D-mannose + H2O (R00888, EC 4.2.1.47). Catalysed by GDPmannose 4,6-dehydratase: 110655944, 110659373.
2. GDP-4-dehydro-6-deoxy-D-mannose <=> GDP-L-fucose. GDP-L-fucose + NADP+ <=> GDP-4-dehydro-6-deoxy-D-mannose + NADPH + H+ (R05692, EC 1.1.1.271). Catalysed by GDP-L-fucose synthase: 110640141.

Reaction sequence 92:
1. L-Fucose <=> L-Fucose 1-phosphate. ATP + L-Fucose <=> ADP + L-Fucose 1-phosphate (R03161, EC 2.7.1.52). Catalysed by fucokinase / fucose-1-phosphate guanylyltransferase: 110632095.
2. L-Fucose 1-phosphate <=> GDP-L-fucose. GTP + L-Fucose 1-phosphate <=> Diphosphate + GDP-L-fucose (R01951, EC 2.7.7.30). Catalysed by fucokinase / fucose-1-phosphate guanylyltransferase: 110632095.

Reaction sequence 93:
1. Acetyl-CoA + Oxaloacetate <=> Citrate. Reaction R00351 (110644263, 110658976, 110663509, 110669333), as in step 1 of reaction sequence 26.
2. Citrate <=> Isocitrate. Reaction R01325 (110632429, 110642217, 110672582), as in step 2 of reaction sequence 26. Then: Reaction R01900 (110632429, 110642217, 110672582), as in step 2 of reaction sequence 26. Alternatively: Reaction R01324 (110632429, 110642217, 110672582), as in step 2 of reaction sequence 26.
3. Isocitrate <=> 2-Oxoglutarate. Reaction R01899 (110637170, 110637617, 110665888, 110669380), as in step 3 of reaction sequence 26. Then: Reaction R00268 (110637170, 110637617, 110665888, 110669380), as in step 3 of reaction sequence 26. Alternatively: Reaction R00267 (110637170, 110637617, 110665888, 110669380), as in step 3 of reaction sequence 26. Alternatively: Reaction R00709 (110638729, 110650017, 110655300, 110660580), as in step 3 of reaction sequence 26.
4. 2-Oxoglutarate + Enzyme N6-(lipoyl)lysine => [Dihydrolipoyllysine-residue succinyltransferase] S-succinyldihydrolipoyllysine. 2-Oxoglutarate + Thiamin diphosphate <=> 3-Carboxy-1-hydroxypropyl-ThPP + CO2 (R00621, EC 1.2.4.2). Catalysed by 2-oxoglutarate dehydrogenase E1 component: 110636615, 110636616, 110640168. Then: 3-Carboxy-1-hydroxypropyl-ThPP + Enzyme N6-(lipoyl)lysine <=> [Dihydrolipoyllysine-residue succinyltransferase] S-succinyldihydrolipoyllysine + Thiamin diphosphate (R03316, EC 1.2.4.2). Catalysed by 2-oxoglutarate dehydrogenase E1 component: 110636615, 110636616, 110640168. Alternatively: 2-Oxoglutarate + Enzyme N6-(lipoyl)lysine <=> [Dihydrolipoyllysine-residue succinyltransferase] S-succinyldihydrolipoyllysine + CO2 (R01700, EC 1.2.4.2). Catalysed by 2-oxoglutarate dehydrogenase E1 component: 110636615, 110636616, 110640168.
5. [Dihydrolipoyllysine-residue succinyltransferase] S-succinyldihydrolipoyllysine => Succinyl-CoA + Enzyme N6-(dihydrolipoyl)lysine. Succinyl-CoA + Enzyme N6-(dihydrolipoyl)lysine <=> CoA + [Dihydrolipoyllysine-residue succinyltransferase] S-succinyldihydrolipoyllysine (R02570, EC 2.3.1.61). Catalysed by 2-oxoglutarate dehydrogenase E2 component (dihydrolipoamide succinyltransferase): 110640714, 110645250, 110673438.
6. Enzyme N6-(dihydrolipoyl)lysine <=> Enzyme N6-(lipoyl)lysine. Reaction R07618 (110632966, 110633025, 110633099, 110637222), as in step 4 of reaction sequence 21.
7. Succinyl-CoA <=> Succinate. GTP + Succinate + CoA <=> GDP + Orthophosphate + Succinyl-CoA (R00432, EC 6.2.1.4). Catalysed by succinyl-CoA synthetase alpha subunit: 110657393; succinyl-CoA synthetase beta subunit: 110663358. Alternatively: ITP + Succinate + CoA <=> IDP + Orthophosphate + Succinyl-CoA (R00727, EC 6.2.1.4). Catalysed by succinyl-CoA synthetase alpha subunit: 110657393; succinyl-CoA synthetase beta subunit: 110663358.
8. Succinate <=> Fumarate. Quinone + Succinate <=> Hydroquinone + Fumarate (R02164, EC 1.3.5.1). Catalysed by succinate dehydrogenase (ubiquinone) flavoprotein subunit: 110634321, 110665020; succinate dehydrogenase (ubiquinone) iron-sulfur subunit: 110656600, 110662897.
9. Fumarate <=> (S)-Malate. (S)-Malate <=> Fumarate + H2O (R01082, EC 4.2.1.2). Catalysed by fumarate hydratase, class II: 110659264.
10. (S)-Malate <=> Oxaloacetate. Reaction R00342 (110635465, 110659499, 110663047, 110663057, 110644653, 110646459, 110648286, 110650768, 110652548, 110666160, 110670369), as in step 6 of reaction sequence 36.

Reaction sequence 94 (genes listed for only part of it):
1. trans,trans-Farnesyl diphosphate <=> Presqualene diphosphate. 2 trans,trans-Farnesyl diphosphate <=> Diphosphate + Presqualene diphosphate (R00702, EC 2.5.1.21). Catalysed by farnesyl-diphosphate farnesyltransferase: 110637585, 110644111, 110646492.
2. Presqualene diphosphate <=> Squalene. Presqualene diphosphate + NADPH + H+ <=> Diphosphate + Squalene + NADP+ (R02872, EC 2.5.1.21). Catalysed by farnesyl-diphosphate farnesyltransferase: 110637585, 110644111, 110646492.
3. Squalene <=> (S)-2,3-Epoxysqualene. Squalene + Oxygen + [Reduced NADPH---hemoprotein reductase] <=> (S)-2,3-Epoxysqualene + [Oxidized NADPH---hemoprotein reductase] + H2O (R02874, EC 1.14.14.17). Catalysed by squalene monooxygenase: 110633570, 110635155, 110635156, 110635160, 110635163, 110642235, 110643574, 110647259, 110652051, 110661905, 110661906, 110665457, 110666477, 110669811.
4. (S)-2,3-Epoxysqualene <=> Lanosterol. Reaction R03199. No gene is listed for this step.
5. Lanosterol <=> 4,4-Dimethyl-5alpha-cholesta-8,14,24-trien-3beta-ol. Lanosterol + 3 [Reduced NADPH---hemoprotein reductase] + 3 Oxygen <=> 4,4-Dimethyl-5alpha-cholesta-8,14,24-trien-3beta-ol + Formate + 3 [Oxidized NADPH---hemoprotein reductase] + 4 H2O (R05640, EC 1.14.14.154). Catalysed by sterol 14alpha-demethylase: 110663613, 110664907.
6. 4,4-Dimethyl-5alpha-cholesta-8,14,24-trien-3beta-ol <=> 14-Demethyllanosterol. 14-Demethyllanosterol + NADP+ <=> 4,4-Dimethyl-5alpha-cholesta-8,14,24-trien-3beta-ol + NADPH + H+ (R05639, EC 1.3.1.70). Catalysed by Delta14-sterol reductase: 110663703.
7. 14-Demethyllanosterol <=> 4alpha-Methylzymosterol-4-carboxylate. Reaction R07509. No gene is listed for this step.
8. 4alpha-Methylzymosterol-4-carboxylate <=> 3-Keto-4-methylzymosterol. Reaction R07494. No gene is listed for this step.
9. 3-Keto-4-methylzymosterol <=> 4alpha-Methylzymosterol. Reaction R07495. No gene is listed for this step.
10. 4alpha-Methylzymosterol <=> 4alpha-Carboxy-5alpha-cholesta-8,24-dien-3beta-ol. Reaction R12403. No gene is listed for this step.
11. 4alpha-Carboxy-5alpha-cholesta-8,24-dien-3beta-ol <=> Zymosterone. Reaction R12404. No gene is listed for this step.
12. Zymosterone <=> Zymosterol. Reaction R12405. No gene is listed for this step.
13. Zymosterol <=> 5alpha-Cholest-8-en-3beta-ol. Zymosterol + NADPH + H+ <=> 5alpha-Cholest-8-en-3beta-ol + NADP+ (R07498, EC 1.3.1.72). Catalysed by Delta24-sterol reductase: 110649201.
14. 5alpha-Cholest-8-en-3beta-ol <=> Lathosterol. Lathosterol <=> 5alpha-Cholest-8-en-3beta-ol (R03353, EC 5.3.3.5). Catalysed by cholestenol Delta-isomerase: 110638791, 110667163.
15. Lathosterol <=> 7-Dehydrocholesterol. Lathosterol + 2 Ferrocytochrome b5 + Oxygen + 2 H+ <=> 7-Dehydrocholesterol + 2 Ferricytochrome b5 + 2 H2O (R07215, EC 1.14.19.20). Catalysed by Delta7-sterol 5-desaturase: 110637842, 110662172.
16. 7-Dehydrocholesterol <=> Cholesterol. Cholesterol + NAD+ <=> 7-Dehydrocholesterol + NADH + H+ (R01451, EC 1.3.1.21). Catalysed by 7-dehydrocholesterol reductase: 110665944, 110671373. Alternatively: Cholesterol + NADP+ <=> 7-Dehydrocholesterol + NADPH + H+ (R01456, EC 1.3.1.21). Catalysed by 7-dehydrocholesterol reductase: 110665944, 110671373.

Reaction sequence 95 (genes listed for only part of it):
1. L-Aspartate <=> 4-Phospho-L-aspartate. Reaction R00480 (110651749, 110647892, 110647893, 110648070, 110665802, 110667129), as in step 1 of reaction sequence 24.
2. 4-Phospho-L-aspartate <=> L-Aspartate 4-semialdehyde. Reaction R02291 (110653701, 110658847), as in step 2 of reaction sequence 24.
3. L-Aspartate 4-semialdehyde <=> L-Homoserine. Reaction R01773 (110647892, 110647893, 110648070, 110665802, 110667129), as in step 3 of reaction sequence 37. Alternatively: Reaction R01775 (110647892, 110647893, 110648070, 110665802, 110667129), as in step 3 of reaction sequence 37.
4. L-Homoserine <=> O-Succinyl-L-homoserine. Reaction R01777. No gene is listed for this step.
5. O-Succinyl-L-homoserine <=> L-Cystathionine. O-Succinyl-L-homoserine + L-Cysteine <=> L-Cystathionine + Succinate (R03260, EC 2.5.1.48). Catalysed by cystathionine gamma-synthase: 110640276, 110663835.
6. From the product of step 3: L-Homoserine <=> O-Phospho-L-homoserine. Reaction R01771 (110645024), as in step 4 of reaction sequence 37.
7. O-Phospho-L-homoserine <=> L-Cystathionine. Reaction R13363. No gene is listed for this step.
8. L-Cystathionine <=> L-Homocysteine. L-Cystathionine + H2O <=> L-Homocysteine + Ammonia + Pyruvate (R01286, EC 4.4.1.13). Catalysed by cysteine-S-conjugate beta-lyase: 110637610, 110659368.
9. L-Homocysteine <=> L-Methionine. 5-Methyltetrahydropteroyltri-L-glutamate + L-Homocysteine <=> Tetrahydropteroyltri-L-glutamate + L-Methionine (R04405, EC 2.1.1.14). Catalysed by 5-methyltetrahydropteroyltriglutamate--homocysteine methyltransferase: 110643735, 110647228, 110650996.

Reaction sequence 96 (genes listed for only part of it):
1. Malonyl-[acyl-carrier protein] <=> Malonyl-[acp] methyl ester. Reaction R09543. No gene is listed for this step.
2. Malonyl-[acp] methyl ester <=> 3-Ketoglutaryl-[acp] methyl ester. Malonyl-[acp] methyl ester + Malonyl-[acyl-carrier protein] <=> 3-Ketoglutaryl-[acp] methyl ester + CO2 + Acyl-carrier protein (R10115, EC 2.3.1.179). Catalysed by 3-oxoacyl-[acyl-carrier-protein] synthase II: 110634280, 110637077, 110642133, 110651308, 110652129, 110658951, 110661824, 110663817, 110665205.
3. 3-Ketoglutaryl-[acp] methyl ester <=> 3-Hydroxyglutaryl-[acp] methyl ester. 3-Ketoglutaryl-[acp] methyl ester + NADPH + H+ <=> 3-Hydroxyglutaryl-[acp] methyl ester + NADP+ (R10116, EC 1.1.1.100). Catalysed by 3-oxoacyl-[acyl-carrier protein] reductase: 110640498, 110652392, 110659102, 110659103, 110660150.
4. 3-Hydroxyglutaryl-[acp] methyl ester <=> Enoylglutaryl-[acp] methyl ester. 3-Hydroxyglutaryl-[acp] methyl ester <=> Enoylglutaryl-[acp] methyl ester + H2O (R10117, EC 4.2.1.59). Catalysed by 3-hydroxyacyl-[acyl-carrier-protein] dehydratase: 110633449, 110671620.
5. Enoylglutaryl-[acp] methyl ester <=> Glutaryl-[acp] methyl ester. Enoylglutaryl-[acp] methyl ester + NADPH + H+ <=> Glutaryl-[acp] methyl ester + NADP+ (R10118, EC 1.3.1.10). Catalysed by enoyl-[acyl-carrier protein] reductase I: 110638202, 110640193, 110647941, 110652690, 110652921.
6. Glutaryl-[acp] methyl ester <=> 3-Ketopimeloyl-[acp] methyl ester. Glutaryl-[acp] methyl ester + Malonyl-[acyl-carrier protein] <=> 3-Ketopimeloyl-[acp] methyl ester + CO2 + Acyl-carrier protein (R10119, EC 2.3.1.179). Catalysed by 3-oxoacyl-[acyl-carrier-protein] synthase II: 110634280, 110637077, 110642133, 110651308, 110652129, 110658951, 110661824, 110663817, 110665205.
7. 3-Ketopimeloyl-[acp] methyl ester <=> 3-Hydroxypimeloyl-[acp] methyl ester. 3-Ketopimeloyl-[acp] methyl ester + NADPH + H+ <=> 3-Hydroxypimeloyl-[acp] methyl ester + NADP+ (R10120, EC 1.1.1.100). Catalysed by 3-oxoacyl-[acyl-carrier protein] reductase: 110640498, 110652392, 110659102, 110659103, 110660150.
8. 3-Hydroxypimeloyl-[acp] methyl ester <=> Enoylpimeloyl-[acp] methyl ester. 3-Hydroxypimeloyl-[acp] methyl ester <=> Enoylpimeloyl-[acp] methyl ester + H2O (R10121, EC 4.2.1.59). Catalysed by 3-hydroxyacyl-[acyl-carrier-protein] dehydratase: 110633449, 110671620.
9. Enoylpimeloyl-[acp] methyl ester <=> Pimeloyl-[acyl-carrier protein] methyl ester. Enoylpimeloyl-[acp] methyl ester + NADPH + H+ <=> Pimeloyl-[acyl-carrier protein] methyl ester + NADP+ (R10122, EC 1.3.1.10). Catalysed by enoyl-[acyl-carrier protein] reductase I: 110638202, 110640193, 110647941, 110652690, 110652921.
10. Pimeloyl-[acyl-carrier protein] methyl ester <=> Pimeloyl-[acyl-carrier protein]. Reaction R09725. No gene is listed for this step.

Reaction sequence 97 (genes listed for only part of it):
1. L-Glutamyl-tRNA(Glu) <=> (S)-4-Amino-5-oxopentanoate. Reaction R04109 (110645289, 110655802, 110656418), as in step 2 of reaction sequence 18.
2. (S)-4-Amino-5-oxopentanoate <=> 5-Aminolevulinate. Reaction R02272 (110671872), as in step 3 of reaction sequence 18.
3. 5-Aminolevulinate <=> Porphobilinogen. Reaction R00036 (110641818, 110650790), as in step 4 of reaction sequence 18.
4. Porphobilinogen <=> Hydroxymethylbilane. Reaction R00084 (110652194), as in step 5 of reaction sequence 18.
5. Hydroxymethylbilane <=> Uroporphyrinogen III. Reaction R03165 (110640810, 110648843), as in step 6 of reaction sequence 18.
6. Uroporphyrinogen III <=> Coproporphyrinogen III. Reaction R03197 (110645834, 110659861, 110668078, 110669101), as in step 7 of reaction sequence 18.
7. Coproporphyrinogen III <=> Coproporphyrin III. Coproporphyrinogen III + 3 Oxygen <=> Coproporphyrin III + 3 Hydrogen peroxide (R04178, EC 1.3.3.15). Catalysed by protoporphyrinogen/coproporphyrinogen III oxidase: 110639341, 110661712.
8. Coproporphyrin III <=> Fe-coproporphyrin III. Fe-coproporphyrin III + 2 H+ <=> Coproporphyrin III + Fe2+ (R11329, EC 4.99.1.9). Catalysed by protoporphyrin/coproporphyrin ferrochelatase: 110637758, 110648551, 110667402.
9. Fe-coproporphyrin III <=> Heme. Reaction R11522. No gene is listed for this step.

Reaction sequence 98 (genes listed for only part of it):
1. UDP-N-acetyl-alpha-D-glucosamine <=> UDP-3-O-(3-hydroxytetradecanoyl)-N-acetylglucosamine. (3R)-3-Hydroxytetradecanoyl-[acyl-carrier protein] + UDP-N-acetyl-alpha-D-glucosamine <=> Acyl-carrier protein + UDP-3-O-(3-hydroxytetradecanoyl)-N-acetylglucosamine (R04567, EC 2.3.1.129). Catalysed by UDP-N-acetylglucosamine acyltransferase: 110639615.
2. UDP-3-O-(3-hydroxytetradecanoyl)-N-acetylglucosamine <=> UDP-3-O-(3-hydroxytetradecanoyl)-D-glucosamine. UDP-3-O-(3-hydroxytetradecanoyl)-N-acetylglucosamine + H2O <=> UDP-3-O-(3-hydroxytetradecanoyl)-D-glucosamine + Acetate (R04587, EC 3.5.1.108). Catalysed by UDP-3-O-[3-hydroxymyristoyl] N-acetylglucosamine deacetylase: 110635978.
3. UDP-3-O-(3-hydroxytetradecanoyl)-D-glucosamine <=> UDP-2,3-bis(3-hydroxytetradecanoyl)glucosamine. UDP-3-O-(3-hydroxytetradecanoyl)-D-glucosamine + (3R)-3-Hydroxytetradecanoyl-[acyl-carrier protein] <=> UDP-2,3-bis(3-hydroxytetradecanoyl)glucosamine + Acyl-carrier protein (R04550, EC 2.3.1.191). Catalysed by UDP-3-O-[3-hydroxymyristoyl] glucosamine N-acyltransferase: 110657445.
4. UDP-2,3-bis(3-hydroxytetradecanoyl)glucosamine <=> Lipid X. Reaction R04549. No gene is listed for this step.
5. UDP-2,3-bis(3-hydroxytetradecanoyl)glucosamine + Lipid X <=> Lipid A disaccharide. UDP-2,3-bis(3-hydroxytetradecanoyl)glucosamine + Lipid X <=> UDP + Lipid A disaccharide (R04606, EC 2.4.1.182). Catalysed by lipid-A-disaccharide synthase: 110664166.
6. Lipid A disaccharide <=> 2,3,2'3'-Tetrakis(3-hydroxytetradecanoyl)-D-glucosaminyl-1,6-beta-D-glucosamine 1,4'-bisphosphate. ATP + Lipid A disaccharide <=> ADP + 2,3,2'3'-Tetrakis(3-hydroxytetradecanoyl)-D-glucosaminyl-1,6-beta-D-glucosamine 1,4'-bisphosphate (R04657, EC 2.7.1.130). Catalysed by tetraacyldisaccharide 4'-kinase: 110673394.
7. 2,3,2'3'-Tetrakis(3-hydroxytetradecanoyl)-D-glucosaminyl-1,6-beta-D-glucosamine 1,4'-bisphosphate <=> 3-Deoxy-D-manno-octulosonyl-lipid IV(A). 2,3,2'3'-Tetrakis(3-hydroxytetradecanoyl)-D-glucosaminyl-1,6-beta-D-glucosamine 1,4'-bisphosphate + CMP-3-deoxy-D-manno-octulosonate <=> 3-Deoxy-D-manno-octulosonyl-lipid IV(A) + CMP (R04658, EC 2.4.99.12). Catalysed by 3-deoxy-D-manno-octulosonic-acid transferase: 110668981.
8. 3-Deoxy-D-manno-octulosonyl-lipid IV(A) <=> KDO2-lipid IVA. 3-Deoxy-D-manno-octulosonyl-lipid IV(A) + CMP-3-deoxy-D-manno-octulosonate <=> KDO2-lipid IVA + CMP (R05074, EC 2.4.99.13). Catalysed by 3-deoxy-D-manno-octulosonic-acid transferase: 110668981.
9. KDO2-lipid IVA <=> Lauroyl-KDO2-lipid IV(A). Reaction R05146. No gene is listed for this step.
10. Lauroyl-KDO2-lipid IV(A) <=> KDO2-lipid A. Reaction R05075. No gene is listed for this step.

Reaction sequence 99:
1. L-Glutamyl-tRNA(Glu) <=> (S)-4-Amino-5-oxopentanoate. Reaction R04109 (110645289, 110655802, 110656418), as in step 2 of reaction sequence 18.
2. (S)-4-Amino-5-oxopentanoate <=> 5-Aminolevulinate. Reaction R02272 (110671872), as in step 3 of reaction sequence 18.
3. 5-Aminolevulinate <=> Porphobilinogen. Reaction R00036 (110641818, 110650790), as in step 4 of reaction sequence 18.

The pathway described above: Metabolic pathways - Hevea brasiliensis (rubber tree)
KEGG pathway hbr01100
